SRR9222124.asm1 (Gibbons-Lab/2021_microbiome_course_data): Redox Metabolism
Organism: an organism or community that the file does not name
4 reactions and 4 genes.
The model file names no subsystems; reactions are grouped by the subsystem or pathway that their identifiers have in BiGG, VMH, KEGG or MetaCyc, so a group may be only a fragment of its pathway.

- Formaldehyde + H2O + NAD+ => Formate + 2 H+ + NADH in the cytosol. Aldehyde dehydrogenase  formaldehyde  NAD (EC 1.2.1.46), encoded by k79_55_63.
- Ethanolamine + Reduced FMN + O2 => Acetaldehyde + FMN C17H19N4O9P + Nitrite + 6 H+ in the cytosol. Nitronate Monooxygenase, encoded by k79_89_224.
- Carboxymycobactin T (R=8 carbon, final carbon is carboxyl group) [cytosol] + Iron (Fe3+) [extracellular space] => Iron(III) chelated carboxymycobactin T (R=8 carbon, final carbon is carboxyl group) [cytosol]. CMCBTFL, encoded by k79_31_56 and k79_8_4.
- Iron(III) chelated carboxymycobactin T (R=8 carbon, final carbon is carboxyl group) => Carboxymycobactin T (R=8 carbon, final carbon is carboxyl group) + Iron (Fe3+) + H+ in the cytosol. CMCBTFU, encoded by k79_31_56 and k79_8_4.

Genes: k79_55_63, k79_31_56, k79_8_4, k79_89_224